Lactobacillus sp. HMSC08B12 (Tjmoutinho/Lactobacillus): Histidine metabolism
Organism: Lactobacillus sp. HMSC08B12
6 reactions and 7 genes.
The model file names no subsystems; reactions are grouped by the subsystem or pathway that their identifiers have in BiGG, VMH, KEGG or MetaCyc, so a group may be only a fragment of its pathway.

- H2O + Anserine <=> beta-Alanine + 1-Methylhistidine in the cytosol. beta-Alanyl-N(pai)-methyl-L-histidine hydrolase (EC 3.4.13.20, 3.4.13.5), encoded by 1581136_._3_._peg_._1155 or 1581136_._3_._peg_._1994.
- H2O + N-Formyl-L-aspartate <=> L-Aspartate + Formate in the cytosol. N-Formyl-L-aspartate amidohydrolase (EC 3.5.1.15, 3.5.1.8), encoded by 1581136_._3_._peg_._153.
- L-Glutamate + Formamide => H2O + N-Formimino-L-glutamate in the cytosol. N-Formimino-L-glutamate formiminohydrolase (EC 3.5.3.8), encoded by 1581136_._3_._peg_._1661.
- L-Glutamate + 5-Formiminotetrahydrofolate <=> Tetrahydrofolate + N-Formimino-L-glutamate in the cytosol. 5-Formiminotetrahydrofolate:L-glutamate N-formiminotransferase (EC 2.1.2.5), encoded by 1581136_._3_._peg_._1686.
- H+ + L-Histidine <=> CO2 + Histamine in the cytosol. L-histidine carboxy-lyase (histamine-forming) (EC 4.1.1.22, 4.1.1.28), encoded by 1581136_._3_._peg_._1046.
- D-erythro-imidazol-glycerol-phosphate => H2O + imidazole acetol-phosphate in the cytosol. D-erythro-1-(Imidazol-4-yl)glycerol 3-phosphate hydro-lyase (EC 4.2.1.19), encoded by 1581136_._3_._peg_._1407.